AGORA2 Escherichia coli DEC2B: Pentose phosphate pathway
Organism: Escherichia coli DEC2B
31 reactions and 45 genes.

reaction | equation | compartment | EC | gene rule | PMID
5-dehydro-D-gluconate reductase | 5-Dehydro-D-gluconate + H+ + NADPH <=> D-gluconate + NADP+ | cytosol | 1.1.1.69 | BC68_RS00345 or WP_000998695.1 | -
Gluconate dehydratase | D-gluconate => 2-Dehydro-3-deoxy-D-gluconate + H2O | cytosol | 4.2.1.39 | WP_001273783.1 | -
gluconokinase | ATP + D-gluconate => 6-Phospho-D-gluconate + ADP + H+ | cytosol | 2.7.1.12 | (WP_000108320.1 or BC68_RS05350 or BC68_RS00335) or (WP_000108320.1 or BC68_RS05350 or BC68_RS00335) | -
6-phosphogluconate dehydratase | 6-Phospho-D-gluconate => 2-Dehydro-3-deoxy-D-gluconate 6-phosphate + H2O | cytosol | 4.2.1.12 | 868139.3.2156_2.peg | -
2-dehydro-3-deoxy-phosphogluconate aldolase | 2-Dehydro-3-deoxy-D-gluconate 6-phosphate => Glyceraldehyde 3-phosphate + Pyruvate | cytosol | 4.1.2.14 | - | -
2-Deoxy-D-ribose-5-phosphate acetaldehyde-lyase | 2-deoxy-D-ribose 5-phosphate(2-) <=> Acetaldehyde + Glyceraldehyde 3-phosphate | cytosol | 4.1.2.4 | BC68_RS23025 | -
Transaldolase | Glyceraldehyde 3-phosphate + Sedoheptulose 7-phosphate <=> D-Erythrose 4-phosphate + D-Fructose 6-phosphate | cytosol | 2.2.1.2 | 868139.3.103_41.peg or 868139.3.2951_41.peg | -
Sedoheptulose 1,7-bisphosphate D-glyceraldehyde-3-phosphate-lyase | Sedoheptulose 1,7-bisphosphate <=> Dihydroxyacetone phosphate + D-Erythrose 4-phosphate | cytosol | 4.1.2.13 | BC68_RS08075 or BC68_RS12190 or WP_000440775.1 | -
Transketolase | D-Erythrose 4-phosphate + D-xylulose 5-phosphate(2-) <=> D-Fructose 6-phosphate + Glyceraldehyde 3-phosphate | cytosol | 2.2.1.1 | 868139.3.2952_42.peg or 868139.3.3422_42.peg or 868139.3.4487_42.peg | -
D-xylulose-5-phosphate:thiamin diphosphate glycolaldehydetransferase | H+ + Thiamine diphosphate + D-xylulose 5-phosphate(2-) <=> alpha,beta-Dihydroxyethyl-ThDP + Glyceraldehyde 3-phosphate | cytosol | - | WP_000006814.1 | -
Transketolase | alpha-D-Ribose 5-phosphate + D-xylulose 5-phosphate(2-) <=> Glyceraldehyde 3-phosphate + Sedoheptulose 7-phosphate | cytosol | 2.2.1.1 | 868139.3.2952_42.peg or 868139.3.3422_42.peg or 868139.3.4487_42.peg | -
ATPSedoheptulose 7-phosphate 1-phosphotransferase | ATP + Sedoheptulose 7-phosphate => ADP + H+ + Sedoheptulose 1,7-bisphosphate | cytosol | 2.7.1.11 | BC68_RS02620 | -
Phosphogluconate Dehydrogenase | 6-Phospho-D-gluconate + NADP+ => CO2 + NADPH + D-ribulose 5-phosphate(2-) | cytosol | 1.1.1.351, 1.1.1.44 | 868139.3.2409_18.peg | -
Ribulose 5-Phosphate 3-Epimerase | D-ribulose 5-phosphate(2-) <=> D-xylulose 5-phosphate(2-) | cytosol | 5.1.3.1 | WP_000816280.1 or BC68_RS05605 | -
Ribose-5-Phosphate Isomerase | alpha-D-Ribose 5-phosphate <=> D-ribulose 5-phosphate(2-) | cytosol | 5.3.1.6 | - | -
Deoxyribokinase | ATP + 2-deoxy-D-ribose => 2-deoxy-D-ribose 5-phosphate(2-) + ADP + H+ | cytosol | 2.7.1.15 | BC68_RS03540 or WP_001339851.1 or WP_000196715.1 | -
2-Deoxy-D-Ribose 1-Phosphate 1, 5-Phosphomutase Ec:5.4.2.7 | 2-Deoxy-D-ribose 1-phosphate <=> 2-deoxy-D-ribose 5-phosphate(2-) | cytosol | 5.4.2.7 | (BC68_RS23015 or WP_000090650.1 or WP_000816471.1) or BC68_RS00960 | -
glucose 6-phosphate dehydrogenase | D-Glucose 6-phosphate + NADP+ => 6-phospho-D-glucono-1,5-lactone + H+ + NADPH | cytosol | - | BC68_RS13685 or WP_000301727.1 | -
6-Phosphogluconolactonase | 6-phospho-D-glucono-1,5-lactone + H2O => 6-Phospho-D-gluconate + H+ | cytosol | 3.1.1.31 | 868139.3.807_32.peg | -
Glucose dehydrogenase (ubiquinone-8 as acceptor), periplasmatic | D-glucose [periplasm] + H2O [periplasm] + Ubiquinone-8 [cytosol] => D-gluconate [periplasm] + H+ [periplasm] + Ubiquinol-8 [cytosol] | several | - | - | -
beta-D-Glucose:quinone 1-oxoreductase (menaquinone) | beta D-glucose + Menaquinone 8 <=> Gluconolactone + Menaquinol 8 | cytosol | - | 868139.3.226_17.peg | -
beta-D-Glucose:quinone 1-oxoreductase (ubiquinone), irreversible | beta D-glucose + Ubiquinone-8 => Gluconolactone + Ubiquinol-8 | cytosol | - | 868139.3.226_17.peg | -
ATP:Sedoheptulose 1-Phosphotransferase | Sedoheptulose + ATP <=> Sedoheptulose 1-phosphate + ADP + H+ | cytosol | 2.7.1.3 | BC68_RS02285 | -
L-idonate 5-dehydrogenase | 5-Dehydro-D-gluconate + H+ + NADH <=> L-Idonate + NAD+ | cytosol | 1.1.1.264 | (BC68_RS00340 or WP_001197411.1) or (BC68_RS00340 or WP_001197411.1) | -
L-indonate 5-dehydrogenase (NADP) | 5-Dehydro-D-gluconate + H+ + NADPH => L-Idonate + NADP+ | cytosol | 1.1.1.264 | (WP_001197411.1 or BC68_RS00340) or (WP_001197411.1 or BC68_RS00340) | -
Phosphopentomutase | alpha-D-Ribose 1-phosphate <=> alpha-D-Ribose 5-phosphate | cytosol | 5.4.2.-, 5.4.2.2, 5.4.2.7 | (BC68_RS23015 or WP_000090650.1 or WP_000816471.1) or (BC68_RS16090 or WP_000775765.1) or BC68_RS00960 | -
Phosphoribosylpyrophosphate Synthetase | ATP + alpha-D-Ribose 5-phosphate <=> AMP + H+ + 5-Phospho-alpha-D-ribose 1-diphosphate | cytosol | 2.7.6.1 | (WP_001298109.1 or BC68_RS16780) or WP_000226819.1 | -
Ribokinase | ATP + D-ribose => ADP + H+ + alpha-D-Ribose 5-phosphate | cytosol | 2.7.1.15 | WP_001339851.1 or WP_000196715.1 or BC68_RS03540 | -
D-Ribulokinase | ATP + D-ribulose => ADP + H+ + D-ribulose 5-phosphate(2-) | cytosol | 2.7.1.47 | (BC68_RS22620 or WP_000951866.1) or (BC68_RS12155 or WP_001195612.1) | -
L-ribulokinase (L-ribulose) | ATP + L-Ribulose => ADP + H+ + L-Ribulose 5-phosphate | cytosol | 2.7.1.16 | WP_000951866.1 or BC68_RS22620 | -
Xylulokinase | ATP + D-xylulose => ADP + H+ + D-xylulose 5-phosphate(2-) | cytosol | 2.7.1.17 | BC68_RS04670 | -